One subsystem of Escherichia coli str. K-12 substr. MG1655 (brsynth/rpExtractSink), a genome-scale metabolic model of Escherichia coli K-12: 4 reactions and 4 genes.
The model file names no subsystems; reactions are grouped by the subsystem or pathway that their identifiers have in BiGG, VMH, KEGG or MetaCyc, so a group may be only a fragment of its pathway.

1. R26362FF0, EC 1.17.4.1
   H(+) + ADP + thioredoxin → thioredoxin disulfide + H2O + dADP  (cytoplasm)
   Genes: (RIR1_ECOLI and RIR2_ECOLI and THIO2_ECOLI) or (RIR1_ECOLI and RIR2_ECOLI and THIO_ECOLI)

2. R784301B1, EC 1.17.4.1
   H(+) + UDP + thioredoxin → thioredoxin disulfide + H2O + dUDP  (cytoplasm)
   Genes: (RIR1_ECOLI and RIR2_ECOLI and THIO2_ECOLI) or (RIR1_ECOLI and RIR2_ECOLI and THIO_ECOLI)

3. R7F408F74, EC 1.17.4.1, 1.17.4.2
   H(+) + CDP + thioredoxin → thioredoxin disulfide + H2O + dCDP  (cytoplasm)
   Genes: (RIR1_ECOLI and RIR2_ECOLI and THIO2_ECOLI) or (RIR1_ECOLI and RIR2_ECOLI and THIO_ECOLI)

4. RA88B6AA, EC 1.17.4.1
   H(+) + GDP + thioredoxin → thioredoxin disulfide + H2O + dGDP  (cytoplasm)
   Genes: (RIR1_ECOLI and RIR2_ECOLI and THIO2_ECOLI) or (RIR1_ECOLI and RIR2_ECOLI and THIO_ECOLI)

Genes: RIR1_ECOLI, RIR2_ECOLI, THIO2_ECOLI, THIO_ECOLI

Subsystem: seed:Ribonucleotide reduction/CTP to dCTP